Cardiolipin Biosynthesis CL(18:1(9Z)/20:2(11Z,14Z)/22:5(7Z,10Z,13Z,16Z,19Z)/22:5(7Z,10Z,13Z,16Z,19Z)) (SMP0215323, PW217016)

Organism: Homo sapiens
Category: Metabolite Pathway / Metabolic

Summary:
Cardiolipin (CL) is an important component of the inner mitochondrial membrane where it constitutes about 20% of the total lipid composition. It is essential for the optimal function of numerous enzymes that are involved in mitochondrial energy metabolism (Wikipedia). Cardiolipin biosynthesis occurs mainly in the mitochondria, but there also exists an alternative synthesis route for CDP-diacylglycerol that takes place in the endoplasmic reticulum. This second route may supplement this pathway. All membrane-localized enzymes are coloured dark green in the image. First, dihydroxyacetone phosphate (or glycerone phosphate) from glycolysis is used by the cytosolic enzyme glycerol-3-phosphate dehydrogenase [NAD(+)] to synthesize sn-glycerol 3-phosphate. Second, the mitochondrial outer membrane enzyme glycerol-3-phosphate acyltransferase esterifies an acyl-group to the sn-1 position of sn-glycerol 3-phosphate to form 1-acyl-sn-glycerol 3-phosphate (lysophosphatidic acid or LPA). Third, the enzyme 1-acyl-sn-glycerol-3-phosphate acyltransferase converts LPA into phosphatidic acid (PA or 1,2-diacyl-sn-glycerol 3-phosphate) by esterifying an acyl-group to the sn-2 position of the glycerol backbone. PA is then transferred to the inner mitochondrial membrane to continue cardiolipin synthesis. Fourth, magnesium-dependent phosphatidate cytidylyltransferase catalyzes the conversion of PA into CDP-diacylglycerol. Fifth, CDP-diacylglycerol--glycerol-3-phosphate 3-phosphatidyltransferase synthesizes phosphatidylglycerophosphate (PGP). Sixth, phosphatidylglycerophosphatase and protein-tyrosine phosphatase dephosphorylates PGP to form phosphatidylglycerol (PG). Last, cardiolipin synthase catalyzes the synthesis of cardiolipin by transferring a phosphatidyl group from a second CDP-diacylglycerol to PG. It requires a divalent metal cation cofactor.

Reactions among these elements:
1. Dihydroxyacetone phosphate + NADH => Glycerol 3-phosphate + NAD; enzyme: Glycerol-3-phosphate dehydrogenase [NAD(+)], cytoplasmic (GPD1)
2. Oleoyl-CoA + Glycerol 3-phosphate => Coenzyme A + LysoPA(18:1(9Z)/0:0); enzyme: Glycerol-3-phosphate acyltransferase (GPAM), glycerol-3-phosphate acyltransferase
3. LysoPA(18:1(9Z)/0:0) + Eicosadienoyl-CoA => Coenzyme A + PA(18:1(9Z)/20:2(11Z,14Z)); enzyme: 1-Acyl-sn-glycerol-3-phosphate acyltransferase epsilon

Proteins:
Glycerol-3-phosphate dehydrogenase [NAD(+)], cytoplasmic (GPD1, P21695); 1-Acyl-sn-glycerol-3-phosphate acyltransferase epsilon (AGPAT5, Q9NUQ2); Phosphatidate cytidylyltransferase 2 (CDS2, O95674); CDP-diacylglycerol--glycerol-3-phosphate 3-phosphatidyltransferase, mitochondrial (PGS1, Q32NB8); Phosphatidylglycerophosphatase and protein-tyrosine phosphatase 1 (PTPMT1, Q8WUK0); Cardiolipin synthase (CRLS1, Q9UJA2); Glycerol-3-phosphate acyltransferase

Genes in the diagram:
GPAM

Metabolites:
CDP-DG(22:5(7Z,10Z,13Z,16Z,19Z)/22:5(7Z,10Z,13Z,16Z,19Z)); Coenzyme A; Cytidine monophosphate; Cytidine triphosphate; Dihydroxyacetone phosphate; Eicosadienoyl-CoA; Glycerol 3-phosphate; Hydrogen Ion; LysoPA(18:1(9Z)/0:0); NAD; NADH; Oleoyl-CoA; PA(18:1(9Z)/20:2(11Z,14Z)); PG(16:0/16:0); Phosphate; Pyrophosphate; Water

References:
PMID 16678169, PMID 21173190, PMID 22409430, PMID 18238778, PMID 16460752, PMID 24549054, PMID 7772607, PMID 14702039, PMID 17974005